Vitamin A metabolism in Staphylococcus epidermidis VCU144
Subsystem of AGORA2 Staphylococcus epidermidis VCU144, a genome-scale metabolic model of Staphylococcus epidermidis VCU144, version 2.01. It holds 4 reactions and 6 genes.

reaction | equation | compartment | EC | gene rule | PMID
Retinol Dehydrogenase (All-Trans) | NAD+ + All-trans-Retinol <-> H+ + NADH + All-trans-Retinal | cytosol | 1.1.1.1, 1.1.1.105 | WP_002467719.1 or SEVCU144_RS00195 or SEVCU144_RS00475 | -
Retinol Isomerase (11-Cis) | All-trans-Retinol <-> 11-cis-retinol | cytosol | 5.2.1.7 | tpiA [WP_001829574.1] | -
Long-Chain-Alcohol O-Fatty-Acyltransferase | Palmitoyl-CoA (n-C16:0CoA) + 11-cis-retinol <-> 11-Cis-Retinyl-Palmitate + CoA | cytosol | 2.3.1.75, 2.3.1.76, 2.3.1.135 | SEVCU144_RS00270 or pta [WP_001832032.1] | -
Acyl-CoA:retinol O-acyltransferase | Acyl coenzyme A + All-trans-Retinol <-> Retinyl Ester + CoA + H+ | cytosol | - | SEVCU144_RS00270 or pta [WP_001832032.1] | -

Genes: SEVCU144_RS00270, pta, WP_002467719.1, SEVCU144_RS00195, SEVCU144_RS00475, tpiA